Taurine and hypotaurine metabolism in Helicobacter pylori oki102
Subsystem of 1382920.3 (emmamglass/Bacterial_Pathogens_GENRE_Database), a genome-scale metabolic model of Helicobacter pylori oki102. It holds 3 reactions and 7 genes.
The model file names no subsystems; reactions are grouped by the subsystem or pathway that their identifiers have in BiGG, VMH, KEGG or MetaCyc, so a group may be only a fragment of its pathway.
The model names genes by KEGG entries, such as hpo:HMPREF4655_21138. These are probably homologs, not this organism's own genes.

1. Acetyl-Coa:Phosphate Acetyltransferase (rxn34298_c), EC 2.3.1.8
   Phosphate + Acetyl-CoA ⇌ Acetylphosphate + CoA  (cytosol)
   Genes: hpo:HMPREF4655_21138 or hpyl:HPOK310_0857 or hpa:HPAG1_0886 or hpyo:HPOK113_0911

2. Acetate Kinase (Ec:2.7.2.1) (rxn34299_c), EC 2.7.2.15
   ATP + Acetate ⇌ ADP + Acetylphosphate  (cytosol)
   Genes: hpyj:HPOKI898_04735 or hpyo:HPOK113_0910

3. (5-L-Glutamyl)-Peptide:Taurine 5-Glutamyltransferase (rxn06025_c), EC 2.3.2.2
   Taurine + (5-L-Glutamyl)-peptide ⇌ 5-Glutamyl-taurine + Peptide  (cytosol)
   Genes: hpyb:HPOKI102_05895